De Novo Triacylglycerol Biosynthesis TG(16:0/18:3(9Z,12Z,15Z)/20:4(5Z,8Z,11Z,14Z)) (SMP0065289, PW066299)

Organism: Mus musculus
Category: Metabolic

Summary:
A triglyceride (TG, triacylglycerol, TAG, or triacylglyceride) is an ester derived from glycerol and three fatty acids. Triglycerides are the main constituents of body fat in humans and other animals, as well as vegetable fat. They are also present in the blood to enable the bidirectional transference of adipose fat and blood glucose from the liver, and are a major component of human skin oils (Wikipedia). De novo biosynthesis of triglycerides is also known as the phosphatidic acid pathway, and it is mainly associated with the liver and adipose tissue. All membrane-localized enzymes are coloured dark green in the image. First, dihydroxyacetone phosphate (or glycerone phosphate) from glycolysis is used by the cytosolic enzyme glycerol-3-phosphate dehydrogenase [NAD(+)] to synthesize sn-glycerol 3-phosphate. Second, the mitochondrial outer membrane enzyme glycerol-3-phosphate acyltransferase esterifies an acyl-group to the sn-1 position of sn-glycerol 3-phosphate to form 1-acyl-sn-glycerol 3-phosphate (lysophosphatidic acid or LPA). The next three steps are localized to the endoplasmic reticulum membrane. The enzyme 1-acyl-sn-glycerol-3-phosphate acyltransferase converts LPA into phosphatidic acid (1,2-diacyl-sn-glycerol 3-phosphate) by esterifying an acyl-group to the sn-2 position of the glycerol backbone. Next, magnesium-dependent phosphatidate phosphatase catalyzes the conversion of phosphatidic acid into diacylglycerol. Last, the enzyme diacylglycerol O-acyltransferase synthesizes triacylglycerol from diacylglycerol and a fatty acyl-CoA.

Reactions and transport:
1. NADH + Dihydroxyacetone phosphate + Hydrogen Ion => NAD + Glycerol 3-phosphate; enzyme: Glycerol-3-phosphate dehydrogenase [NAD(+)], cytoplasmic (Gpd1)
2. Palmityl-CoA + Glycerol 3-phosphate => Coenzyme A + LPA(16:0/0:0); enzyme: Glycerol-3-phosphate acyltransferase 1, mitochondrial (Gpam)
3. Transport: LPA(16:0/0:0) [Mitochondrial Outer Membrane] => LPA(16:0/0:0) [Endoplasmic Reticulum Membrane]
4. alpha-Linolenoyl-CoA + LPA(16:0/0:0) => Coenzyme A + PA(16:0/18:3(9Z,12Z,15Z)); enzyme: 1-acyl-sn-glycerol-3-phosphate acyltransferase beta (Agpat2)
5. Water + PA(16:0/18:3(9Z,12Z,15Z)) => DG(16:0/18:3(9Z,12Z,15Z)/0:0) + Phosphate; enzyme: Phosphatidate phosphatase LPIN1 (Lpin1)
6. DG(16:0/18:3(9Z,12Z,15Z)/0:0) + Arachidonyl-CoA => Coenzyme A + TG(16:0/18:3(9Z,12Z,15Z)/20:4(5Z,8Z,11Z,14Z)); enzyme: Diacylglycerol O-acyltransferase 1 (Dgat1)

Linked pathways:
Glycolysis via Dihydroxyacetone phosphate

Proteins:
Diacylglycerol O-acyltransferase 1 (Dgat1, Q9Z2A7); Glycerol-3-phosphate acyltransferase 1, mitochondrial (Gpam, Q61586); Phosphatidate phosphatase LPIN1 (Lpin1, Q91ZP3); 1-acyl-sn-glycerol-3-phosphate acyltransferase beta (Agpat2, Q8K3K7); Glycerol-3-phosphate dehydrogenase [NAD(+)], cytoplasmic (Gpd1, P13707)

Metabolites:
Arachidonyl-CoA; Coenzyme A; DG(16:0/18:3(9Z,12Z,15Z)/0:0); Dihydroxyacetone phosphate; Glycerol 3-phosphate; Hydrogen Ion; LPA(16:0/0:0); NAD; NADH; PA(16:0/18:3(9Z,12Z,15Z)); Palmityl-CoA; Phosphate; TG(16:0/18:3(9Z,12Z,15Z)/20:4(5Z,8Z,11Z,14Z)); Water; alpha-Linolenoyl-CoA